One subsystem of Model Exported from COBRA Toolbox (emilpaulitz/PCM), a genome-scale metabolic model of an organism or community that the file does not name: 4 reactions and 2 genes.

- alpha-Ketoglutarate, 2-Oxoglutarate + Aspartate + 0.0205236 prot_G00450 → Glutamate + Oxaloacetate in the chloroplast. L-Aspartate:2-oxoglutarate aminotransferase (EC 2.6.1.1), encoded by ATIshikawa_2G22170.
- Glutamate + Oxaloacetate + 0.0205236 prot_G00450 → alpha-Ketoglutarate, 2-Oxoglutarate + Aspartate in the chloroplast. L-Aspartate:2-oxoglutarate aminotransferase (reversible) (EC 2.6.1.1), encoded by ATIshikawa_2G22170.
- alpha-Ketoglutarate, 2-Oxoglutarate + Aspartate + 0.0206122 prot_G00972 → Glutamate + Oxaloacetate in the chloroplast. L-Aspartate:2-oxoglutarate aminotransferase (EC 2.6.1.1), encoded by ATIshikawa_4G39510.
- Glutamate + Oxaloacetate + 0.0206122 prot_G00972 → alpha-Ketoglutarate, 2-Oxoglutarate + Aspartate in the chloroplast. L-Aspartate:2-oxoglutarate aminotransferase (reversible) (EC 2.6.1.1), encoded by ATIshikawa_4G39510.

Genes: ATIshikawa_2G22170, ATIshikawa_4G39510

Subsystem: MetaCyc:L-aspartate degradation I